One subsystem of 1659.4 (emmamglass/Bacterial_Pathogens_GENRE_Database), a genome-scale metabolic model of Actinomyces israelii: 43 reactions and 13 genes.
The model file names no subsystems; reactions are grouped by the subsystem or pathway that their identifiers have in BiGG, VMH, KEGG or MetaCyc, so a group may be only a fragment of its pathway.
Gene identifiers with a prefix, such as ppy:PPE_04580, appear to be sequence matches in KEGG and can belong to other species.

- R-3-hydroxypalmitoyl-acyl-carrierprotein- + NADP + 2 H+ <-> 3-oxohexadecanoyl-acp + NADPH in the cytosol. (3R)-3-Hydroxypalmitoyl-[acyl-carrier-protein]:NADP+ oxidoreductase (EC 1.1.1.100, 2.3.1.85, 2.3.1.86), encoded by ppy:PPE_04580 or air:NCTC12972_00819 or asla:NCTC11923_01676 or dwd:DSCW_59070.
- Myristoyl-ACP + Malonyl-acyl-carrierprotein- <-> CO2 + 3-oxohexadecanoyl-acp + ACP in the cytosol. 3-oxoacyl-[acyl-carrier-protein] synthase (EC 2.3.1.179, 2.3.1.180, 2.3.1.41), encoded by air:NCTC12972_00703 or air:NCTC12972_00819.
- Butyryl-ACP + Malonyl-acyl-carrierprotein- <-> CO2 + 3-Oxohexanoyl-[acp] + ACP in the cytosol. 3-oxo-hexanoyl-[acyl-carrier protein] synthase (EC 2.3.1.179, 2.3.1.180, 2.3.1.41), encoded by air:NCTC12972_00703 or air:NCTC12972_00819.
- D-3-Hydroxyhexanoyl-[acp] + NADP <-> 3-Oxohexanoyl-[acp] + NADPH in the cytosol. 3-Hydroxyhexanoyl-[Acyl-Carrier Protein] Reductase (EC 1.1.1.100, 2.3.1.85, 2.3.1.86), encoded by ppy:PPE_04580 or air:NCTC12972_00819 or asla:NCTC11923_01676 or dwd:DSCW_59070.
- Octanoyl-ACP + Malonyl-acyl-carrierprotein- <-> CO2 + 3-oxodecanoyl-acp + ACP in the cytosol. 3-oxo-decanoyl-[acyl-carrier protein] synthase (EC 2.3.1.179, 2.3.1.180, 2.3.1.41), encoded by air:NCTC12972_00703 or air:NCTC12972_00819.
- (R)-3-Hydroxydecanoyl-[acyl-carrier protein] + NADP <-> 3-oxodecanoyl-acp + NADPH + H+ in the cytosol. (3R)-3-Hydroxydecanoyl-[acyl-carrier-protein]:NADP+ oxidoreductase (EC 1.1.1.100, 2.3.1.85, 2.3.1.86), encoded by ppy:PPE_04580 or air:NCTC12972_00819 or asla:NCTC11923_01676 or dwd:DSCW_59070.
- Dodecanoyl-ACP + Malonyl-acyl-carrierprotein- <-> CO2 + 3-oxotetradecanoyl-acp + ACP in the cytosol. Beta-Ketoacyl-Acp Synthetase (EC 2.3.1.179, 2.3.1.180, 2.3.1.41), encoded by air:NCTC12972_00703 or air:NCTC12972_00819.
- HMA + NADP <-> 3-oxotetradecanoyl-acp + NADPH in the cytosol. 3-Oxo-Meristoyl-[Acyl-Carrier Protein] Reductase (EC 1.1.1.100, 2.3.1.85, 2.3.1.86), encoded by ppy:PPE_04580 or air:NCTC12972_00819 or asla:NCTC11923_01676 or dwd:DSCW_59070.
- Hexanoyl-ACP + H+ + Malonyl-acyl-carrierprotein- <-> CO2 + 3-oxooctanoyl-acp + ACP in the cytosol. 3-oxo-octanoyl-[acyl-carrier protein] synthase (EC 2.3.1.179, 2.3.1.180, 2.3.1.41), encoded by air:NCTC12972_00703 or air:NCTC12972_00819.
- (R)-3-Hydroxyoctanoyl-[acyl-carrier protein] + NADP <-> 3-oxooctanoyl-acp + NADPH + H+ in the cytosol. (3R)-3-Hydroxyoctanoyl-[acyl-carrier-protein]:NADP+ oxidoreductase (EC 1.1.1.100, 2.3.1.85, 2.3.1.86), encoded by ppy:PPE_04580 or air:NCTC12972_00819 or asla:NCTC11923_01676 or dwd:DSCW_59070.
- Acetyl-ACP + Malonyl-acyl-carrierprotein- <-> CO2 + Acetoacetyl-ACP + ACP in the cytosol. Acetoacetyl-[Acyl-Carrier Protein] Synthase (EC 2.3.1.179, 2.3.1.180, 2.3.1.41), encoded by air:NCTC12972_00703 or air:NCTC12972_00819.
- (R)-3-Hydroxybutanoyl-[acyl-carrier protein] + NADP <-> Acetoacetyl-ACP + NADPH in the cytosol. (3R)-3-Hydroxybutanoyl-[acyl-carrier protein]:NADP+ oxidoreductase (EC 1.1.1.100, 2.3.1.85, 2.3.1.86), encoded by ppy:PPE_04580 or air:NCTC12972_00819 or asla:NCTC11923_01676 or dwd:DSCW_59070.
- Decanoyl-ACP + Malonyl-acyl-carrierprotein- <-> CO2 + 3-oxododecanoyl-acp + ACP in the cytosol. 3-oxo-dodecanoyl-[acyl-carrier protein] synthase (EC 2.3.1.179, 2.3.1.180, 2.3.1.41), encoded by air:NCTC12972_00703 or air:NCTC12972_00819.
- D-3-Hydroxydodecanoyl-[acp] + NADP <-> 3-oxododecanoyl-acp + NADPH in the cytosol. 3-Oxo-Dodecanoyl-[Acyl-Carrier Protein] Reductase (EC 1.1.1.100, 2.3.1.85, 2.3.1.86), encoded by ppy:PPE_04580 or air:NCTC12972_00819 or asla:NCTC11923_01676 or dwd:DSCW_59070.
- hexadecanoyl-acp + H+ + Malonyl-acyl-carrierprotein- <-> CO2 + ACP + 3-Oxostearoyl-[acp] in the cytosol. 3-Oxoacyl-[Acyl-Carrier-Protein] Synthase Homolog (EC 2.3.1.-, 2.3.1.179, 2.3.1.41), encoded by air:NCTC12972_00703 or air:NCTC12972_00819.
- Malonyl-CoA + H+ + ACP <-> CoA + Malonyl-acyl-carrierprotein- in the cytosol. FabD (EC 2.3.1.39, 2.3.1.85, 2.3.1.86), encoded by air:NCTC12972_00819 or air:NCTC12972_00705.
- Acetyl-CoA + ACP <-> CoA + Acetyl-ACP in the cytosol. 3-oxoacyl-[acyl-carrier-protein] synthase III, beta-ketoacyl-ACP synthase III / 3-ketoacyl-acyl carrier protein synthase III (KAS III) (EC 2.3.1.179, 2.3.1.180, 2.3.1.38), encoded by air:NCTC12972_00819.
- 3-Oxostearoyl-[acp] + NADPH + H+ <-> 3-Hydroxystearoyl-[acp] + NADP in the cytosol. 3-oxoacyl-[acyl-carrier-protein] reductase (EC 1.1.1.100), encoded by ppy:PPE_04580 or air:NCTC12972_00819 or asla:NCTC11923_01676 or dwd:DSCW_59070.
- 3-Hydroxystearoyl-[acp] <-> (2E)-Octadecenoyl-[acp] + H2O in the cytosol. 3-Hydroxyacyl-Thioester Dehydratase (EC 4.2.1.-), encoded by air:NCTC12972_00819.
- Stearoyl-[acyl-carrier protein] + NAD <-> NADH + H+ + (2E)-Octadecenoyl-[acp] in the cytosol. Trans-Octadec-2-Enoyl-[Acyl-Carrier-Protein] Reductase (EC 1.3.1.-, 1.3.1.9), encoded by air:NCTC12972_00819 or caba:SBC2_30110.
- Palmitate + ATP + CoA -> Palmitoyl-CoA + PPi + AMP + H+ in the cytosol. Acyl-Coenzyme A Ligase (EC 6.2.1.3), encoded by air:NCTC12972_01208 or air:NCTC12972_00596 or air:NCTC12972_01209 or pchi:PC41400_07750.
- (R)-3-Hydroxyoctanoyl-[acyl-carrier protein] <-> (2E)-Octenoyl-[acp] + H2O in the cytosol. Fatty-Acid Synthase (EC 2.3.1.85, 2.3.1.86, 4.2.1.58), encoded by air:NCTC12972_00819.
- NAD + Octanoyl-ACP <-> NADH + H+ + (2E)-Octenoyl-[acp] in the cytosol. Trans Oct-2-Enoyl-[Acp] Reductase (EC 1.3.1.9, 2.3.1.86), encoded by air:NCTC12972_00819 or caba:SBC2_30110.
- NADPH + H+ + (2E)-Octenoyl-[acp] <-> NADP + Octanoyl-ACP in the cytosol. Enoyl-[Acyl-Carrier-Protein] Reductase (Nadph) (N-C8:0) (EC 1.3.1.10, 1.3.1.39, 2.3.1.85), encoded by caba:SBC2_30110.
- HMA <-> (2E)-Tetradecenoyl-[acp] + H2O in the cytosol. Fatty-Acid Synthase (EC 2.3.1.85, 2.3.1.86, 4.2.1.59), encoded by air:NCTC12972_00819.
- NAD + Myristoyl-ACP <-> NADH + 2 H+ + (2E)-Tetradecenoyl-[acp] in the cytosol. C-acyltransferase(decarboxylating, oxoacyl- and enoyl-reducing) (EC 1.3.1.9, 2.3.1.86), encoded by air:NCTC12972_00819 or caba:SBC2_30110.
- NADP + Myristoyl-ACP <-> NADPH + 2 H+ + (2E)-Tetradecenoyl-[acp] in the cytosol. C-acyltransferase(decarboxylating, oxoacyl- and enoyl-reducing and (EC 1.3.1.10, 2.3.1.85), encoded by caba:SBC2_30110.
- D-3-Hydroxyhexanoyl-[acp] <-> H2O + (2E)-Hexenoyl-[acp] in the cytosol. Fatty-Acid Synthase (EC 2.3.1.85, 2.3.1.86, 4.2.1.58), encoded by air:NCTC12972_00819.
- NAD + Hexanoyl-ACP <-> (2E)-Hexenoyl-[acp] + NADH + H+ in the cytosol. Trans Hex-2-Enoyl-[Acp]-Reductase (EC 1.3.1.9, 2.3.1.86), encoded by air:NCTC12972_00819 or caba:SBC2_30110.
- NADPH + H+ + (2E)-Hexenoyl-[acp] <-> NADP + Hexanoyl-ACP in the cytosol. Enoyl-[Acyl-Carrier-Protein] Reductase (Nadph) (N-C6:0) (EC 1.3.1.10, 1.3.1.39, 2.3.1.85), encoded by caba:SBC2_30110.
- 2 H+ + R-3-hydroxypalmitoyl-acyl-carrierprotein- <-> H2O + (2E)-Hexadecenoyl-[acp] in the cytosol. Fatty-Acid Synthase (EC 2.3.1.85, 2.3.1.86, 4.2.1.61), encoded by air:NCTC12972_00819.
- NAD + hexadecanoyl-acp <-> (2E)-Hexadecenoyl-[acp] + NADH + H+ in the cytosol. 2enoyl-acp reductase (c16:0) (EC 1.3.1.9, 2.3.1.86), encoded by air:NCTC12972_00819 or caba:SBC2_30110.
- NADPH + H+ + (2E)-Hexadecenoyl-[acp] <-> NADP + hexadecanoyl-acp in the cytosol. Hexadecanoyl-[Acyl-Carrier Protein:Malonyl-Coa (EC 1.3.1.10, 2.3.1.85), encoded by caba:SBC2_30110.
- (R)-3-Hydroxydecanoyl-[acyl-carrier protein] <-> H2O + H+ + (2E)-Decenoyl-[acp] in the cytosol. Fatty-Acid Synthase (EC 2.3.1.85, 2.3.1.86, 4.2.1.58), encoded by air:NCTC12972_00819.
- NAD + Decanoyl-ACP <-> (2E)-Decenoyl-[acp] + NADH + 2 H+ in the cytosol. 2enoyl-acp reductase (c10:0) (EC 1.3.1.9, 2.3.1.86), encoded by air:NCTC12972_00819 or caba:SBC2_30110.
- NADPH + 2 H+ + (2E)-Decenoyl-[acp] <-> NADP + Decanoyl-ACP in the cytosol. Enoyl-[Acyl-Carrier-Protein] Reductase (Nadph) (N-C10:0) (EC 1.3.1.10, 2.3.1.85), encoded by caba:SBC2_30110.
- (R)-3-Hydroxybutanoyl-[acyl-carrier protein] <-> H2O + But-2-enoyl-[acyl-carrier protein] in the cytosol. Crotonoyl-[Acyl-Carrier-Protein] Hydratase (EC 4.2.1.58), encoded by air:NCTC12972_00819.
- NAD + Butyryl-ACP <-> But-2-enoyl-[acyl-carrier protein] + NADH + 2 H+ in the cytosol. 2enoyl-acp reductase (c4:0) (EC 1.3.1.9, 2.3.1.86), encoded by air:NCTC12972_00819 or caba:SBC2_30110.
- NADPH + 2 H+ + But-2-enoyl-[acyl-carrier protein] <-> NADP + Butyryl-ACP in the cytosol. Enoyl-[Acyl-Carrier-Protein] Reductase (Nadph) (N-C4:0) (EC 1.3.1.10), encoded by caba:SBC2_30110.
- D-3-Hydroxydodecanoyl-[acp] <-> H2O + (2E)-Dodecenoyl-[acp] in the cytosol. Fatty-Acid Synthase (EC 2.3.1.85, 2.3.1.86, 4.2.1.58), encoded by air:NCTC12972_00819.
- NAD + Dodecanoyl-ACP <-> (2E)-Dodecenoyl-[acp] + NADH + 2 H+ in the cytosol. Trans Dodec-2-Enoyl-[Acp] Reductase (EC 1.3.1.9, 2.3.1.86), encoded by air:NCTC12972_00819 or caba:SBC2_30110.
- NADPH + 2 H+ + (2E)-Dodecenoyl-[acp] <-> NADP + Dodecanoyl-ACP in the cytosol. Enoyl-[Acyl-Carrier-Protein] Reductase (Nadph) (N-C12:0) (EC 1.3.1.10, 1.3.1.39, 2.3.1.85), encoded by caba:SBC2_30110.
- ATP + Acetyl-CoA + H2CO3 -> ADP + Phosphate + H+ + Malonyl-CoA in the cytosol. ACCOACr (EC 6.4.1.2), encoded by ssyi:EKG83_24465 or air:NCTC12972_00817.

Subsystem: Fatty acid biosynthesis